One subsystem of iMK_draft06 (jdtibochab/sensitivityAnalysis), a genome-scale metabolic model of an organism or community that the file does not name: 6 reactions and 4 genes.
The model file names no subsystems; reactions are grouped by the subsystem or pathway that their identifiers have in BiGG, VMH, KEGG or MetaCyc, so a group may be only a fragment of its pathway.

- ATP C10H12N5O13P3 + Biotin + H+ => Biotinyl 5 AMP C20H27N7O9PS + Diphosphate in the mitochondria. Biotin-[acetyl-CoA-carboxylase] ligase, mitochondrial (EC 6.2.1.11, 6.3.4.10, 6.3.4.11, 6.3.4.15, 6.3.4.9), encoded by CylT021599-RA. Reaction included by getModelFromHomology
- Apo-carboxylase + Biotinyl 5 AMP C20H27N7O9PS => AMP C10H12N5O7P + H+ + Holo-[carboxylase] in the mitochondria. Holocarboxylase synthestase (biotin protein ligase), encoded by CylT021599-RA. Reaction included by getModelFromHomology
- H+ + L-Alanine + Pimeloyl-[acyl-carrier protein] => 8-Amino-7-oxononanoate + Acyl carrier protein + CO2 in the mitochondria. 8-amino-7-oxononanoate synthase, encoded by CylT006901-RA. Reaction included by getModelFromHomology
- 8-Amino-7-oxononanoate + S-Adenosyl-L-methionine => 7,8-Diaminononanoate + S-Adenosyl-4-methylthio-2-oxobutanoate in the mitochondria. Adenosylmethionine-8-amino-7-oxononanoate transaminase, encoded by CylT006381-RA. Reaction included by getModelFromHomology
- 7,8-Diaminononanoate + ATP C10H12N5O13P3 + CO2 => ADP C10H12N5O10P2 + Dethiobiotin + 3 H+ + Phosphate in the mitochondria. Dethiobiotin synthase (EC 6.3.3.3), encoded by CylT006381-RA. Reaction included by getModelFromHomology
- AMP C10H12N5O7P + Diphosphate + Holo-[carboxylase] <=> ATP C10H12N5O13P3 + Apo-carboxylase + Biotin in the chloroplast. Biotin-acetyl-CoA carboxy ligase (EC 6.2.1.11, 6.3.4.10, 6.3.4.11, 6.3.4.15, 6.3.4.9), encoded by CylT021599-RA or CylT021684-RA. Reaction included by getModelFromHomology

Genes: CylT021599-RA, CylT006901-RA, CylT006381-RA, CylT021684-RA

Subsystem: Cofactor biosynthesis: Biotin biosynthesis